One subsystem of Path2Models BMID000000140219, a genome-scale metabolic model of Klebsiella pneumoniae subsp. pneumoniae NTUH-K2044: 4 reactions and 5 genes.
The model assigns no subsystems; reactions are grouped by the KEGG pathway of their KEGG reaction, so a group may be only a fragment of its pathway. Arrows are two-way because the pipeline did not curate directions.

reaction | equation | compartment | EC | gene rule | PMID
Glutathione: 15-HPETE oxidoreductase | 15(S)-HPETE(1-) + 2 glutathione <-> glutathione disulfide(2-) + H2O + 15(S)-HETE(1-) | intracellular | 1.11.1.9 | KP1_2213 or KP1_3270 | -
Glutathione: 5-HPETE oxidoreductase | 2 glutathione + 5(S)-HPTE <-> glutathione disulfide(2-) + H2O + 5-hydroxy-6E,8Z,11Z,14Z-icosatetraenoate | intracellular | 1.11.1.9 | KP1_2213 or KP1_3270 | -
Phosphatidylcholine 2-acylhydrolase | arachidonate + 1-acylglycerophosphocholine <-> a 1,2-diacyl-sn-glycero-3-phosphocholine + H2O | intracellular | 3.1.1.4 | KP1_0177 | -
(5-Glutamyl)-peptide:amino-acid 5-glutamyltransferase | H(+) + an L-amino acid + leukotriene C4 <-> 5-L-glutamyl amino acid + leukotriene D4 | intracellular | 2.3.2.2 | KP1_2816 or KP1_5141 | -

Genes: KP1_2213, KP1_3270, KP1_0177, KP1_2816, KP1_5141

Subsystem: Arachidonic acid metabolism